A KEGG organism pathway
Organism: Labrenzia sp. VG12 (Prokaryotes > Bacteria > Alphaproteobacteria > Labrenzia)
Derived from the reference map by orthology, which does not show that the pathway is active here.

## Reaction sequence 1 (genes listed for only part of it)
(1) UDP-N-acetyl-alpha-D-glucosamine => UDP-3-O-(3-hydroxytetradecanoyl)-N-acetylglucosamine. (3R)-3-Hydroxytetradecanoyl-[acyl-carrier protein] + UDP-N-acetyl-alpha-D-glucosamine <=> Acyl-carrier protein + UDP-3-O-(3-hydroxytetradecanoyl)-N-acetylglucosamine (R04567, EC 2.3.1.129). Catalysed by UDP-N-acetylglucosamine acyltransferase: CHH27_06745.
(2) UDP-3-O-(3-hydroxytetradecanoyl)-N-acetylglucosamine => UDP-3-O-(3-hydroxytetradecanoyl)-D-glucosamine. UDP-3-O-(3-hydroxytetradecanoyl)-N-acetylglucosamine + H2O <=> UDP-3-O-(3-hydroxytetradecanoyl)-D-glucosamine + Acetate (R04587, EC 3.5.1.108). Catalysed by UDP-3-O-[3-hydroxymyristoyl] N-acetylglucosamine deacetylase: CHH27_11360.
(3) UDP-3-O-(3-hydroxytetradecanoyl)-D-glucosamine => UDP-2,3-bis(3-hydroxytetradecanoyl)glucosamine. UDP-3-O-(3-hydroxytetradecanoyl)-D-glucosamine + (3R)-3-Hydroxytetradecanoyl-[acyl-carrier protein] <=> UDP-2,3-bis(3-hydroxytetradecanoyl)glucosamine + Acyl-carrier protein (R04550, EC 2.3.1.191). Catalysed by UDP-3-O-[3-hydroxymyristoyl] glucosamine N-acyltransferase: lpxD (CHH27_06755).
(4) UDP-2,3-bis(3-hydroxytetradecanoyl)glucosamine => Lipid X. UDP-2,3-bis(3-hydroxytetradecanoyl)glucosamine + H2O <=> UMP + Lipid X (R04549, EC 3.6.1.54). Catalysed by UDP-2,3-diacylglucosamine hydrolase: CHH27_06740.
(5) UDP-2,3-bis(3-hydroxytetradecanoyl)glucosamine + Lipid X => Lipid A disaccharide. UDP-2,3-bis(3-hydroxytetradecanoyl)glucosamine + Lipid X <=> UDP + Lipid A disaccharide (R04606, EC 2.4.1.182). Catalysed by lipid-A-disaccharide synthase: lpxB (CHH27_06735).
(6) Lipid A disaccharide => 2,3,2'3'-Tetrakis(3-hydroxytetradecanoyl)-D-glucosaminyl-1,6-beta-D-glucosamine 1,4'-bisphosphate. ATP + Lipid A disaccharide <=> ADP + 2,3,2'3'-Tetrakis(3-hydroxytetradecanoyl)-D-glucosaminyl-1,6-beta-D-glucosamine 1,4'-bisphosphate (R04657, EC 2.7.1.130). Catalysed by tetraacyldisaccharide 4'-kinase: CHH27_25575.
(7) 2,3,2'3'-Tetrakis(3-hydroxytetradecanoyl)-D-glucosaminyl-1,6-beta-D-glucosamine 1,4'-bisphosphate => 3-Deoxy-D-manno-octulosonyl-lipid IV(A). Reaction R04658. No gene is listed for this step.
(8) 3-Deoxy-D-manno-octulosonyl-lipid IV(A) => KDO2-lipid IVA. Reaction R05074. No gene is listed for this step.
(9) KDO2-lipid IVA => Lauroyl-KDO2-lipid IV(A). Dodecanoyl-[acyl-carrier protein] + KDO2-lipid IVA <=> Lauroyl-KDO2-lipid IV(A) + Acyl-carrier protein (R05146, EC 2.3.1.241). Catalysed by Kdo2-lipid IVA lauroyltransferase/acyltransferase: CHH27_05760, CHH27_04425.
(10) Lauroyl-KDO2-lipid IV(A) => KDO2-lipid A. Reaction R05075. No gene is listed for this step.

## Further reactions
- D-Arabinose 5-phosphate => 3-Deoxy-D-manno-octulosonate 8-phosphate. 3-Deoxy-D-manno-octulosonate 8-phosphate + Orthophosphate <=> Phosphoenolpyruvate + D-Arabinose 5-phosphate + H2O (R03254, EC 2.5.1.55). Catalysed by 2-dehydro-3-deoxyphosphooctonate aldolase (KDO 8-P synthase): CHH27_05715.
- 3-Deoxy-D-manno-octulosonate => CMP-3-deoxy-D-manno-octulosonate. CTP + 3-Deoxy-D-manno-octulosonate <=> Diphosphate + CMP-3-deoxy-D-manno-octulosonate (R03351, EC 2.7.7.38). Catalysed by 3-deoxy-manno-octulosonate cytidylyltransferase (CMP-KDO synthetase): CHH27_15820.
- Octadecanoyl-[acyl-carrier protein] + H. pylori KDO2-lipid IVA <=> Stearoyl-KDO2-lipid IVA + Acyl-carrier protein (R12193, EC 2.3.1.-). Catalysed by Kdo2-lipid IVA lauroyltransferase/acyltransferase: CHH27_05760, CHH27_04425.
- D-Arabinose 5-phosphate <=> D-Ribulose 5-phosphate (R01530, EC 5.3.1.13). Catalysed by arabinose-5-phosphate isomerase: CHH27_16420.

The pathway described above: Lipopolysaccharide biosynthesis - Labrenzia sp. VG12
KEGG pathway labr00540
Class: Metabolism > Glycan biosynthesis and metabolism

Lipopolysaccharide (LPS) is the major component of the outer membrane of Gram-negative bacteria consisting of three domains: a hydrophobic anchor called lipid A, a non-repeating core oligosaccharide (OS) and a repetitive glycan polymer called O-antigen or O-polysaccharide (O-PS). The enzymes for the biosynthesis of lipid A are well conserved among Gram-negative bacterial species. The core OS connecting lipid A with O-antigen is divided into inner and outer parts. Five core types, K-12 and R1-R4, are identified in Escherichia coli, with the common inner part composed of Kdo (ketodeoxyoctulosonic acid) and Hep (heptose) residues and the outer part made of various sugar residues. O-antigen is the most variable part used for serotyping of pathogenic Escherichia coli, where about 170 types are known. All three domains are involved in toxicity, pathogenicity, antimicrobial resistance and other activities.
